UMP synthesis in Arabidopsis thaliana
Subsystem of Arnold2014_fum2_Cntl_Loopless_Rmax (HAHerrmann/FluxSamplingCol0Fum2), a genome-scale metabolic model of Arabidopsis thaliana. It holds 5 reactions and 4 genes.

1. Asp carbamoyltransferase, EC 2.1.3.2
   Aspartate + Carbamoyl phosphate → N-Carbamoyl-L-aspartate + Orthophosphate  (chloroplast)
   Genes: PYRB

2. DHOase_h, EC 3.5.2.3
   N-Carbamoyl-L-aspartate → H2O, water + Dihydroorotate  (chloroplast)
   Genes: PYR4

3. DHO dehydrogenase, EC 1.3.5.2
   Dihydroorotate + Ubiquinone + H+, proton → Orotate + Ubiquinol  (mitochondrion)
   Genes: PYRD

4. orO PR-transferase, EC 2.4.2.10
   5-Phosphoribosyl 1-pyrophosphate + Orotate → H+, proton + Orotidine 5-phosphate + Diphosphate, Pyrophosphate  (cytosol)
   Genes: AT3G54470

5. OMP decarboxylase, EC 4.1.1.23
   Orotidine 5-phosphate + H+, proton → CO2, carbon dioxide + Uridine 5-phosphate  (cytosol)
   Genes: AT3G54470

Genes: PYRB, PYR4, PYRD, AT3G54470